# Metabolic pathways - Janthinobacterium sp. LM6 (part 2 of 8)
KEGG pathway jal01100
Organism: Janthinobacterium sp. LM6 (Prokaryotes > Bacteria > Betaproteobacteria > Janthinobacterium)
Derived from the reference map by orthology, which does not show that the pathway is active here.

[Cobalamin biosynthesis, cobyrinate a,c-diamide => cobalamin (module M00122, complete in this genome)]
4) Adenosyl cobinamide <=> Adenosyl cobinamide phosphate. Adenosyl cobinamide + ATP <=> Adenosyl cobinamide phosphate + ADP (R05221, EC 2.7.1.156). Catalysed by adenosylcobinamide kinase / adenosylcobinamide-phosphate guanylyltransferase: BZG29_05790. Alternatively: Adenosyl cobinamide + GTP <=> Adenosyl cobinamide phosphate + GDP (R06558, EC 2.7.1.156). Catalysed by adenosylcobinamide kinase / adenosylcobinamide-phosphate guanylyltransferase: BZG29_05790.
Alternative to steps 3-4: Adenosyl cobyrinate hexaamide <=> Adenosyl cobinamide phosphate. Adenosyl cobyrinate hexaamide + D-1-Aminopropan-2-ol O-phosphate + ATP <=> Adenosyl cobinamide phosphate + ADP + Orthophosphate (R06529, EC 6.3.1.10). Catalysed by cobalamin biosynthesis protein CobC: BZG29_05780; adenosylcobinamide-phosphate synthase: BZG29_05785, BZG29_07200.
5) Adenosyl cobinamide phosphate <=> Adenosine-GDP-cobinamide. Adenosyl cobinamide phosphate + GTP <=> Adenosine-GDP-cobinamide + Diphosphate (R05222, EC 2.7.7.62). Catalysed by adenosylcobinamide kinase / adenosylcobinamide-phosphate guanylyltransferase: BZG29_05790.
6) New starting compound: Dimethylbenzimidazole <=> N1-(5-Phospho-alpha-D-ribosyl)-5,6-dimethylbenzimidazole. Nicotinate D-ribonucleotide + Dimethylbenzimidazole <=> Nicotinate + N1-(5-Phospho-alpha-D-ribosyl)-5,6-dimethylbenzimidazole + H+ (R04148, EC 2.4.2.21). Catalysed by nicotinate-nucleotide--dimethylbenzimidazole phosphoribosyltransferase: BZG29_05825.
7) N1-(5-Phospho-alpha-D-ribosyl)-5,6-dimethylbenzimidazole <=> alpha-Ribazole. N1-(5-Phospho-alpha-D-ribosyl)-5,6-dimethylbenzimidazole + H2O <=> alpha-Ribazole + Orthophosphate (R04594, EC 3.1.3.73). Catalysed by alpha-ribazole phosphatase: BZG29_05815.
8) Adenosine-GDP-cobinamide + alpha-Ribazole <=> Cobamide coenzyme. Cobamide coenzyme + GMP <=> Adenosine-GDP-cobinamide + alpha-Ribazole (R05223, EC 2.7.8.26). Catalysed by adenosylcobinamide-GDP ribazoletransferase: BZG29_05820.

[Riboflavin biosynthesis, plants and bacteria, GTP => riboflavin/FMN/FAD (module M00125, complete in this genome)]
1) GTP <=> 2,5-Diamino-6-(5-phospho-D-ribosylamino)pyrimidin-4(3H)-one. GTP + 4 H2O <=> Formate + 2,5-Diamino-6-(5-phospho-D-ribosylamino)pyrimidin-4(3H)-one + 2 Orthophosphate (R00425, EC 3.5.4.25). Catalysed by GTP cyclohydrolase II: BZG29_20575; 3,4-dihydroxy 2-butanone 4-phosphate synthase / GTP cyclohydrolase II: BZG29_08990.
2) 2,5-Diamino-6-(5-phospho-D-ribosylamino)pyrimidin-4(3H)-one <=> 5-Amino-6-(5'-phosphoribosylamino)uracil. 2,5-Diamino-6-(5-phospho-D-ribosylamino)pyrimidin-4(3H)-one + H2O <=> 5-Amino-6-(5'-phosphoribosylamino)uracil + Ammonia (R03459, EC 3.5.4.26). Catalysed by diaminohydroxyphosphoribosylaminopyrimidine deaminase / 5-amino-6-(5-phosphoribosylamino)uracil reductase: BZG29_08970.
3) 5-Amino-6-(5'-phosphoribosylamino)uracil <=> 5-Amino-6-(5'-phospho-D-ribitylamino)uracil. 5-Amino-6-(5'-phospho-D-ribitylamino)uracil + NADP+ <=> 5-Amino-6-(5'-phosphoribosylamino)uracil + NADPH + H+ (R03458, EC 1.1.1.193). Catalysed by diaminohydroxyphosphoribosylaminopyrimidine deaminase / 5-amino-6-(5-phosphoribosylamino)uracil reductase: BZG29_08970.
4) 5-Amino-6-(5'-phospho-D-ribitylamino)uracil <=> 5-Amino-6-(1-D-ribitylamino)uracil. 5-Amino-6-(5'-phospho-D-ribitylamino)uracil + H2O <=> 5-Amino-6-(1-D-ribitylamino)uracil + Orthophosphate (R07280, EC 3.1.3.104). Catalysed by FMN hydrolase / 5-amino-6-(5-phospho-D-ribitylamino)uracil phosphatase: BZG29_26860.
5) New starting compound: D-Ribulose 5-phosphate <=> L-3,4-Dihydroxybutan-2-one 4-phosphate. D-Ribulose 5-phosphate <=> L-3,4-Dihydroxybutan-2-one 4-phosphate + Formate (R07281, EC 4.1.99.12). Catalysed by 3,4-dihydroxy 2-butanone 4-phosphate synthase: BZG29_20090; 3,4-dihydroxy 2-butanone 4-phosphate synthase / GTP cyclohydrolase II: BZG29_08990.
6) 5-Amino-6-(1-D-ribitylamino)uracil + L-3,4-Dihydroxybutan-2-one 4-phosphate <=> 6,7-Dimethyl-8-(D-ribityl)lumazine. 5-Amino-6-(1-D-ribitylamino)uracil + L-3,4-Dihydroxybutan-2-one 4-phosphate <=> 6,7-Dimethyl-8-(D-ribityl)lumazine + 2 H2O + Orthophosphate (R04457, EC 2.5.1.78). Catalysed by 6,7-dimethyl-8-ribityllumazine synthase: BZG29_08995.
7) 6,7-Dimethyl-8-(D-ribityl)lumazine <=> Riboflavin. 2 6,7-Dimethyl-8-(D-ribityl)lumazine <=> Riboflavin + 5-Amino-6-(1-D-ribitylamino)uracil (R00066, EC 2.5.1.9). Catalysed by riboflavin synthase: BZG29_08975.
8) Riboflavin <=> FMN. ATP + Riboflavin <=> ADP + FMN (R00549, EC 2.7.1.26). Catalysed by riboflavin kinase / FMN adenylyltransferase: BZG29_23180.
9) FMN <=> FAD. ATP + FMN <=> Diphosphate + FAD (R00161, EC 2.7.7.2). Catalysed by riboflavin kinase / FMN adenylyltransferase: BZG29_23180.

[Histidine biosynthesis, PRPP => histidine (module M00026, complete in this genome)]
1) 5-Phospho-alpha-D-ribose 1-diphosphate <=> 1-(5-Phospho-D-ribosyl)-ATP. 1-(5-Phospho-D-ribosyl)-ATP + Diphosphate <=> ATP + 5-Phospho-alpha-D-ribose 1-diphosphate (R01071, EC 2.4.2.17). Catalysed by ATP phosphoribosyltransferase: BZG29_00575; ATP phosphoribosyltransferase regulatory subunit: BZG29_21210.
2) 1-(5-Phospho-D-ribosyl)-ATP <=> Phosphoribosyl-AMP. 1-(5-Phospho-D-ribosyl)-ATP + H2O <=> Phosphoribosyl-AMP + Diphosphate (R04035, EC 3.6.1.31). Catalysed by phosphoribosyl-ATP pyrophosphohydrolase: BZG29_00530.
3) Phosphoribosyl-AMP <=> 5-(5-Phospho-D-ribosylaminoformimino)-1-(5-phosphoribosyl)-imidazole-4-carboxamide. Phosphoribosyl-AMP + H2O <=> 5-(5-Phospho-D-ribosylaminoformimino)-1-(5-phosphoribosyl)-imidazole-4-carboxamide (R04037, EC 3.5.4.19). Catalysed by phosphoribosyl-AMP cyclohydrolase: BZG29_00535.
4) 5-(5-Phospho-D-ribosylaminoformimino)-1-(5-phosphoribosyl)-imidazole-4-carboxamide <=> N-(5'-Phospho-D-1'-ribulosylformimino)-5-amino-1-(5''-phospho-D-ribosyl)-4-imidazolecarboxamide (R04640, EC 5.3.1.16). Catalysed by phosphoribosylformimino-5-aminoimidazole carboxamide ribotide isomerase: BZG29_00545.
5) N-(5'-Phospho-D-1'-ribulosylformimino)-5-amino-1-(5''-phospho-D-ribosyl)-4-imidazolecarboxamide <=> D-erythro-1-(Imidazol-4-yl)glycerol 3-phosphate. N-(5'-Phospho-D-1'-ribulosylformimino)-5-amino-1-(5''-phospho-D-ribosyl)-4-imidazolecarboxamide + L-Glutamine <=> D-erythro-1-(Imidazol-4-yl)glycerol 3-phosphate + 1-(5'-Phosphoribosyl)-5-amino-4-imidazolecarboxamide + L-Glutamate (R04558, EC 4.3.2.10). Catalysed by imidazole glycerol-phosphate synthase subunit HisF: BZG29_00540; imidazole glycerol-phosphate synthase subunit HisH: BZG29_00550.
6) D-erythro-1-(Imidazol-4-yl)glycerol 3-phosphate <=> 3-(Imidazol-4-yl)-2-oxopropyl phosphate. D-erythro-1-(Imidazol-4-yl)glycerol 3-phosphate <=> 3-(Imidazol-4-yl)-2-oxopropyl phosphate + H2O (R03457, EC 4.2.1.19). Catalysed by imidazoleglycerol-phosphate dehydratase: BZG29_00555.
7) 3-(Imidazol-4-yl)-2-oxopropyl phosphate <=> L-Histidinol phosphate. L-Histidinol phosphate + 2-Oxoglutarate <=> 3-(Imidazol-4-yl)-2-oxopropyl phosphate + L-Glutamate (R03243, EC 2.6.1.9). Catalysed by histidinol-phosphate aminotransferase: BZG29_00560, BZG29_07670, BZG29_10030.
8) L-Histidinol phosphate <=> L-Histidinol. Reaction R03013. No gene is listed for this step.
9) L-Histidinol <=> L-Histidinal. L-Histidinol + NAD+ <=> L-Histidinal + NADH + H+ (R03012, EC 1.1.1.23). Catalysed by histidinol dehydrogenase: BZG29_00570.
10) L-Histidinal <=> L-Histidine. L-Histidinal + H2O + NAD+ <=> L-Histidine + NADH + H+ (R01163, EC 1.1.1.23). Catalysed by histidinol dehydrogenase: BZG29_00570.

[Gluconeogenesis, oxaloacetate => fructose-6P (module M00003, complete in this genome)]
1) Oxaloacetate <=> Phosphoenolpyruvate. GTP + Oxaloacetate <=> GDP + Phosphoenolpyruvate + CO2 (R00431, EC 4.1.1.32). Catalysed by phosphoenolpyruvate carboxykinase (GTP): BZG29_00260. Alternatively: ITP + Oxaloacetate <=> IDP + Phosphoenolpyruvate + CO2 (R00726, EC 4.1.1.32). Catalysed by phosphoenolpyruvate carboxykinase (GTP): BZG29_00260.
2) Phosphoenolpyruvate <=> 2-Phospho-D-glycerate. Reaction R00658 (BZG29_22315), as in step 9 of module M00001.
3) 2-Phospho-D-glycerate <=> 3-Phospho-D-glycerate. Reaction R01518 (gpmA, BZG29_04975), as in step 8 of module M00001.
4) 3-Phospho-D-glycerate <=> 3-Phospho-D-glyceroyl phosphate. Reaction R01512 (BZG29_26225), as in step 7 of module M00001.
5) 3-Phospho-D-glyceroyl phosphate <=> D-Glyceraldehyde 3-phosphate. Reaction R01061 (BZG29_06545, BZG29_16660), as in step 6 of module M00001.
6) D-Glyceraldehyde 3-phosphate <=> Glycerone phosphate. Reaction R01015 (BZG29_20725), as in step 5 of module M00001.
7) Glycerone phosphate + D-Glyceraldehyde 3-phosphate <=> D-Fructose 1,6-bisphosphate. Reaction R01068 (BZG29_26215), as in step 4 of module M00001.
8) D-Fructose 1,6-bisphosphate <=> D-Fructose 6-phosphate. D-Fructose 1,6-bisphosphate + H2O <=> D-Fructose 6-phosphate + Orthophosphate (R00762, EC 3.1.3.11). Catalysed by fructose-1,6-bisphosphatase I: BZG29_24020.

[Ubiquinone biosynthesis, prokaryotes, chorismate (+ polyprenyl-PP) => ubiquinol (module M00117, complete in this genome)]
1) Chorismate <=> 4-Hydroxybenzoate. 4-Hydroxybenzoate + Pyruvate <=> Chorismate (R01302, EC 4.1.3.40). Catalysed by chorismate lyase: BZG29_25090.
2) 4-Hydroxybenzoate + all-trans-Polyprenyl diphosphate <=> 4-Hydroxy-3-polyprenylbenzoate. all-trans-Polyprenyl diphosphate + 4-Hydroxybenzoate <=> 4-Hydroxy-3-polyprenylbenzoate + Diphosphate (R05000, EC 2.5.1.39). Catalysed by 4-hydroxybenzoate polyprenyltransferase: BZG29_05300.
3) 4-Hydroxy-3-polyprenylbenzoate <=> 2-Polyprenylphenol. 2-Polyprenylphenol + CO2 <=> 4-Hydroxy-3-polyprenylbenzoate (R04985, EC 4.1.1.98). Catalysed by 4-hydroxy-3-polyprenylbenzoate decarboxylase: BZG29_09010; flavin prenyltransferase: BZG29_00735.
4) 2-Polyprenylphenol <=> 2-Polyprenyl-6-hydroxyphenol. 2-Polyprenylphenol + NADPH + H+ + Oxygen <=> 2-Polyprenyl-6-hydroxyphenol + NADP+ + H2O (R08768, EC 1.14.13.240). Catalysed by 2-polyprenylphenol 6-hydroxylase: BZG29_04425.
5) 2-Polyprenyl-6-hydroxyphenol <=> 2-Polyprenyl-6-methoxyphenol. 2-Polyprenyl-6-hydroxyphenol + S-Adenosyl-L-methionine <=> 2-Polyprenyl-6-methoxyphenol + S-Adenosyl-L-homocysteine (R08769, EC 2.1.1.222). Catalysed by 2-polyprenyl-6-hydroxyphenyl methylase / 3-demethylubiquinone-9 3-methyltransferase: BZG29_07640.
6) 2-Polyprenyl-6-methoxyphenol <=> 2-Methoxy-6-all-trans-polyprenyl-1,4-benzoquinol. 2-Polyprenyl-6-methoxyphenol + Oxygen <=> 2-Methoxy-6-all-trans-polyprenyl-1,4-benzoquinol + H2O (R12658, EC 1.14.13.-). Catalysed by 2-octaprenyl-6-methoxyphenol hydroxylase: BZG29_26985.
7) 2-Methoxy-6-all-trans-polyprenyl-1,4-benzoquinol <=> 5-Methoxy-2-methyl-3-(all-trans-polyprenyl)benzene-1,4-diol. S-Adenosyl-L-methionine + 2-Methoxy-6-all-trans-polyprenyl-1,4-benzoquinol <=> S-Adenosyl-L-homocysteine + 5-Methoxy-2-methyl-3-(all-trans-polyprenyl)benzene-1,4-diol (R09737, EC 2.1.1.201). Catalysed by demethylmenaquinone methyltransferase / 2-methoxy-6-polyprenyl-1,4-benzoquinol methylase: BZG29_03705.
8) 5-Methoxy-2-methyl-3-(all-trans-polyprenyl)benzene-1,4-diol <=> 3-Demethylubiquinol. 5-Methoxy-2-methyl-3-(all-trans-polyprenyl)benzene-1,4-diol + Reduced acceptor + Oxygen <=> 3-Demethylubiquinol + Acceptor + H2O (R12067, EC 1.14.99.60). Catalysed by 3-demethoxyubiquinol 3-hydroxylase: BZG29_04915.
9) 3-Demethylubiquinol <=> Ubiquinol. S-Adenosyl-L-methionine + 3-Demethylubiquinol <=> S-Adenosyl-L-homocysteine + Ubiquinol (R12657, EC 2.1.1.64). Catalysed by 2-polyprenyl-6-hydroxyphenyl methylase / 3-demethylubiquinone-9 3-methyltransferase: BZG29_07640.

[Deoxyribonucleotide biosynthesis, ADP/GDP/CDP/UDP => dATP/dGTP/dCTP/dUTP (module M00053, complete in this genome)]
1) ADP <=> dADP. dADP + Thioredoxin disulfide + H2O <=> Thioredoxin + ADP (R02017, EC 1.17.4.1). Catalysed by ribonucleoside-diphosphate reductase alpha chain: BZG29_25170; ribonucleoside-diphosphate reductase beta chain: BZG29_25165.
2) dADP <=> dATP. ATP + dADP <=> ADP + dATP (R01137, EC 2.7.4.6). Catalysed by nucleoside-diphosphate kinase: BZG29_21280.
3) New starting compound: GDP <=> dGDP. dGDP + Thioredoxin disulfide + H2O <=> GDP + Thioredoxin (R02019, EC 1.17.4.1). Catalysed by ribonucleoside-diphosphate reductase alpha chain: BZG29_25170; ribonucleoside-diphosphate reductase beta chain: BZG29_25165.
4) dGDP <=> dGTP. ATP + dGDP <=> ADP + dGTP (R01857, EC 2.7.4.6). Catalysed by nucleoside-diphosphate kinase: BZG29_21280.
5) New starting compound: CDP <=> dCDP. dCDP + Thioredoxin disulfide + H2O <=> Thioredoxin + CDP (R02024, EC 1.17.4.1). Catalysed by ribonucleoside-diphosphate reductase alpha chain: BZG29_25170; ribonucleoside-diphosphate reductase beta chain: BZG29_25165.
6) dCDP <=> dCTP. ATP + dCDP <=> ADP + dCTP (R02326, EC 2.7.4.6). Catalysed by nucleoside-diphosphate kinase: BZG29_21280.
7) New starting compound: UDP <=> dUDP. dUDP + Thioredoxin disulfide + H2O <=> Thioredoxin + UDP (R02018, EC 1.17.4.1). Catalysed by ribonucleoside-diphosphate reductase alpha chain: BZG29_25170; ribonucleoside-diphosphate reductase beta chain: BZG29_25165.
8) dUDP <=> dUTP. ATP + dUDP <=> ADP + dUTP (R02331, EC 2.7.4.6). Catalysed by nucleoside-diphosphate kinase: BZG29_21280.

[Ubiquinone biosynthesis, O2-independent, prokaryotes, chorismate (+ polyprenyl-PP) => ubiquinol (module M00989, complete in this genome)]
1) Chorismate <=> 4-Hydroxybenzoate. Reaction R01302 (BZG29_25090), as in step 1 of module M00117.
2) 4-Hydroxybenzoate + all-trans-Polyprenyl diphosphate <=> 4-Hydroxy-3-polyprenylbenzoate. Reaction R05000 (BZG29_05300), as in step 2 of module M00117.
3) 4-Hydroxy-3-polyprenylbenzoate <=> 2-Polyprenylphenol. Reaction R04985 (BZG29_09010, BZG29_00735), as in step 3 of module M00117.
4) 2-Polyprenylphenol <=> 2-Polyprenyl-6-hydroxyphenol. 2-Polyprenylphenol + Prephenate + Acceptor <=> 2-Polyprenyl-6-hydroxyphenol + Phenylpyruvate + CO2 + Reduced acceptor (R13439, EC 1.97.1.15). Catalysed by 2-(all-trans-polyprenyl)phenol 6-hydroxylase (prephenate) UbiU: BZG29_11280; 2-(all-trans-polyprenyl)phenol 6-hydroxylase (prephenate) UbiV: BZG29_11285.
5) 2-Polyprenyl-6-hydroxyphenol <=> 2-Polyprenyl-6-methoxyphenol. Reaction R08769 (BZG29_07640), as in step 5 of module M00117.
6) 2-Polyprenyl-6-methoxyphenol <=> 2-Methoxy-6-all-trans-polyprenyl-1,4-benzoquinol. 2-Polyprenyl-6-methoxyphenol + Prephenate + Acceptor <=> 2-Methoxy-6-all-trans-polyprenyl-1,4-benzoquinol + Phenylpyruvate + CO2 + Reduced acceptor (R13440, EC 1.97.1.15). Catalysed by 2-(all-trans-polyprenyl)phenol 6-hydroxylase (prephenate) UbiU: BZG29_11280; 2-(all-trans-polyprenyl)phenol 6-hydroxylase (prephenate) UbiV: BZG29_11285.
7) 2-Methoxy-6-all-trans-polyprenyl-1,4-benzoquinol <=> 5-Methoxy-2-methyl-3-(all-trans-polyprenyl)benzene-1,4-diol. Reaction R09737 (BZG29_03705), as in step 7 of module M00117.
8) 5-Methoxy-2-methyl-3-(all-trans-polyprenyl)benzene-1,4-diol <=> 3-Demethylubiquinol. 5-Methoxy-2-methyl-3-(all-trans-polyprenyl)benzene-1,4-diol + Prephenate + Acceptor <=> 3-Demethylubiquinol + Phenylpyruvate + CO2 + Reduced acceptor (R13441, EC 1.97.1.15). Catalysed by 2-(all-trans-polyprenyl)phenol 6-hydroxylase (prephenate) UbiU: BZG29_11280; 2-(all-trans-polyprenyl)phenol 6-hydroxylase (prephenate) UbiV: BZG29_11285.
9) 3-Demethylubiquinol <=> Ubiquinol. Reaction R12657 (BZG29_07640), as in step 9 of module M00117.

[PreQ1 biosynthesis, GTP => 7-Aminomethyl-7-deazaguanine (module M00988, complete in this genome)]
1) GTP <=> Formamidopyrimidine nucleoside triphosphate. Reaction R00428 (BZG29_00160, BZG29_16865), as in step 1 of module M00126.
2) Formamidopyrimidine nucleoside triphosphate <=> 2,5-Diaminopyrimidine nucleoside triphosphate. Reaction R05046 (BZG29_00160, BZG29_16865), as in step 2 of module M00126.
3) 2,5-Diaminopyrimidine nucleoside triphosphate <=> 2,5-Diamino-6-(5'-triphosphoryl-3',4'-trihydroxy-2'-oxopentyl)-amino-4-oxopyrimidine. Reaction R05048 (BZG29_00160, BZG29_16865), as in step 3 of module M00126.
4) 2,5-Diamino-6-(5'-triphosphoryl-3',4'-trihydroxy-2'-oxopentyl)-amino-4-oxopyrimidine <=> 7,8-Dihydroneopterin 3'-triphosphate. Reaction R04639 (BZG29_00160, BZG29_16865), as in step 4 of module M00126.
5) 7,8-Dihydroneopterin 3'-triphosphate <=> 6-Carboxy-5,6,7,8-tetrahydropterin. 7,8-Dihydroneopterin 3'-triphosphate + H2O <=> 6-Carboxy-5,6,7,8-tetrahydropterin + Acetaldehyde + Triphosphate (R09959, EC 4.1.2.50). Catalysed by 6-pyruvoyltetrahydropterin/6-carboxytetrahydropterin synthase: BZG29_16180.
6) 6-Carboxy-5,6,7,8-tetrahydropterin <=> 7-Carboxy-7-carbaguanine. 6-Carboxy-5,6,7,8-tetrahydropterin <=> 7-Carboxy-7-carbaguanine + Ammonia (R10002, EC 4.3.99.3). Catalysed by 7-carboxy-7-deazaguanine synthase: BZG29_16185.
7) 7-Carboxy-7-carbaguanine <=> 7-Cyano-7-carbaguanine. 2 ATP + Ammonia + 7-Carboxy-7-carbaguanine <=> 2 AMP + 2 Diphosphate + 7-Cyano-7-carbaguanine (R09978, EC 6.3.4.20). Catalysed by 7-cyano-7-deazaguanine synthase: BZG29_04035.
8) 7-Cyano-7-carbaguanine <=> 7-Aminomethyl-7-carbaguanine. 7-Aminomethyl-7-carbaguanine + 2 NADP+ <=> 7-Cyano-7-carbaguanine + 2 NADPH + 2 H+ (R07605, EC 1.7.1.13). Catalysed by 7-cyano-7-deazaguanine reductase: BZG29_03665.

[Methylcitrate cycle (module M00982, complete in this genome)]
1) Oxaloacetate + Propanoyl-CoA <=> 2-Methylcitrate. 2-Methylcitrate + CoA <=> Propanoyl-CoA + Oxaloacetate + H2O (R00931, EC 2.3.3.5). Catalysed by 2-methylcitrate synthase: BZG29_18605.
2) 2-Methylcitrate <=> 2-Methyl-trans-aconitate. 2-Methylcitrate <=> 2-Methyl-trans-aconitate + H2O (R11263, EC 4.2.1.117). Catalysed by 2-methylcitrate dehydratase (2-methyl-trans-aconitate forming): BZG29_18600.
3) 2-Methyl-trans-aconitate <=> (Z)-But-2-ene-1,2,3-tricarboxylate (R11264, EC 5.3.3.-). Catalysed by 2-methylaconitate isomerase: BZG29_18595.
4) (Z)-But-2-ene-1,2,3-tricarboxylate <=> (2S,3R)-3-Hydroxybutane-1,2,3-tricarboxylate. Reaction R04425. No gene is listed for this step.
5) (2S,3R)-3-Hydroxybutane-1,2,3-tricarboxylate <=> Succinate. (2S,3R)-3-Hydroxybutane-1,2,3-tricarboxylate <=> Pyruvate + Succinate (R00409, EC 4.1.3.30). Catalysed by isocitrate/methylisocitrate lyase: BZG29_06780; methylisocitrate lyase: BZG29_18610.
6) Succinate <=> Fumarate. Reaction R02164 (BZG29_21410, sdhB, BZG29_21420, BZG29_21415), as in step 8 of module M00009.
7) Fumarate <=> (S)-Malate. Reaction R01082 (BZG29_06745, BZG29_07355), as in step 9 of module M00009.
8) (S)-Malate <=> Oxaloacetate. Reaction R00342 (BZG29_21430), as in step 10 of module M00009. Alternatively: Reaction R00361 (BZG29_25270), as in step 10 of module M00009.

[Shikimate pathway, phosphoenolpyruvate + erythrose-4P => chorismate (module M00022, complete in this genome)]
1) Phosphoenolpyruvate + D-Erythrose 4-phosphate <=> 2-Dehydro-3-deoxy-D-arabino-heptonate 7-phosphate. Phosphoenolpyruvate + D-Erythrose 4-phosphate + H2O <=> 2-Dehydro-3-deoxy-D-arabino-heptonate 7-phosphate + Orthophosphate (R01826, EC 2.5.1.54). Catalysed by 3-deoxy-7-phosphoheptulonate synthase: BZG29_06585, BZG29_24400.
2) 2-Dehydro-3-deoxy-D-arabino-heptonate 7-phosphate <=> 3-Dehydroquinate. 2-Dehydro-3-deoxy-D-arabino-heptonate 7-phosphate <=> 3-Dehydroquinate + Orthophosphate (R03083, EC 4.2.3.4). Catalysed by shikimate kinase / 3-dehydroquinate synthase: BZG29_03430.
3) 3-Dehydroquinate <=> 3-Dehydroshikimate. 3-Dehydroquinate <=> 3-Dehydroshikimate + H2O (R03084, EC 4.2.1.10). Catalysed by 3-dehydroquinate dehydratase II: BZG29_25115.
4) 3-Dehydroshikimate <=> Shikimate. Shikimate + NADP+ <=> 3-Dehydroshikimate + NADPH + H+ (R02413, EC 1.1.1.25). Catalysed by shikimate dehydrogenase: BZG29_25075.
5) Shikimate <=> Shikimate 3-phosphate. ATP + Shikimate <=> ADP + Shikimate 3-phosphate (R02412, EC 2.7.1.71). Catalysed by shikimate kinase / 3-dehydroquinate synthase: BZG29_03430.
6) Shikimate 3-phosphate <=> 5-O-(1-Carboxyvinyl)-3-phosphoshikimate. Phosphoenolpyruvate + Shikimate 3-phosphate <=> Orthophosphate + 5-O-(1-Carboxyvinyl)-3-phosphoshikimate (R03460, EC 2.5.1.19). Catalysed by 3-phosphoshikimate 1-carboxyvinyltransferase: BZG29_07680.
7) 5-O-(1-Carboxyvinyl)-3-phosphoshikimate <=> Chorismate. 5-O-(1-Carboxyvinyl)-3-phosphoshikimate <=> Chorismate + Orthophosphate (R01714, EC 4.2.3.5). Catalysed by chorismate synthase: BZG29_17270.

[UDP-MurNAc biosynthesis, Fru-6P => UDP-MurNAc (module M00995, complete in this genome)]
1) D-Fructose 6-phosphate <=> D-Glucosamine 6-phosphate. L-Glutamine + D-Fructose 6-phosphate <=> L-Glutamate + D-Glucosamine 6-phosphate (R00768, EC 2.6.1.16). Catalysed by glutamine---fructose-6-phosphate transaminase (isomerizing): BZG29_01395, BZG29_07280.
2) D-Glucosamine 6-phosphate <=> alpha-D-Glucosamine 1-phosphate. alpha-D-Glucosamine 1-phosphate <=> D-Glucosamine 6-phosphate (R02060, EC 5.4.2.10). Catalysed by phosphoglucosamine mutase: BZG29_12090.
3) alpha-D-Glucosamine 1-phosphate <=> N-Acetyl-alpha-D-glucosamine 1-phosphate. Acetyl-CoA + alpha-D-Glucosamine 1-phosphate <=> CoA + N-Acetyl-alpha-D-glucosamine 1-phosphate (R05332, EC 2.3.1.157). Catalysed by bifunctional UDP-N-acetylglucosamine pyrophosphorylase / glucosamine-1-phosphate N-acetyltransferase: BZG29_01425.
4) N-Acetyl-alpha-D-glucosamine 1-phosphate <=> UDP-N-acetyl-alpha-D-glucosamine. UTP + N-Acetyl-alpha-D-glucosamine 1-phosphate <=> Diphosphate + UDP-N-acetyl-alpha-D-glucosamine (R00416, EC 2.7.7.23). Catalysed by bifunctional UDP-N-acetylglucosamine pyrophosphorylase / glucosamine-1-phosphate N-acetyltransferase: BZG29_01425.
5) UDP-N-acetyl-alpha-D-glucosamine <=> UDP-N-acetyl-3-(1-carboxyvinyl)-D-glucosamine. Phosphoenolpyruvate + UDP-N-acetyl-alpha-D-glucosamine <=> UDP-N-acetyl-3-(1-carboxyvinyl)-D-glucosamine + Orthophosphate (R00660, EC 2.5.1.7). Catalysed by UDP-N-acetylglucosamine 1-carboxyvinyltransferase: BZG29_00580.
6) UDP-N-acetyl-3-(1-carboxyvinyl)-D-glucosamine <=> UDP-N-acetylmuramate. UDP-N-acetylmuramate + NAD+ <=> UDP-N-acetyl-3-(1-carboxyvinyl)-D-glucosamine + NADH + H+ (R03191, EC 1.3.1.98). Catalysed by UDP-N-acetylmuramate dehydrogenase: BZG29_08545. Alternatively: UDP-N-acetylmuramate + NADP+ <=> UDP-N-acetyl-3-(1-carboxyvinyl)-D-glucosamine + NADPH + H+ (R03192, EC 1.3.1.98). Catalysed by UDP-N-acetylmuramate dehydrogenase: BZG29_08545.

[Tryptophan biosynthesis, chorismate => tryptophan (module M00023, complete in this genome)]
1) Chorismate <=> Anthranilate. Chorismate + Ammonia <=> Anthranilate + Pyruvate + H2O (R00985, EC 4.1.3.27). Catalysed by anthranilate synthase component I: BZG29_04480; anthranilate synthase component II: BZG29_04475. Alternatively: Chorismate + L-Glutamine <=> Anthranilate + Pyruvate + L-Glutamate (R00986, EC 4.1.3.27). Catalysed by anthranilate synthase component I: BZG29_04480; anthranilate synthase component II: BZG29_04475.
2) Anthranilate <=> N-(5-Phospho-D-ribosyl)anthranilate. N-(5-Phospho-D-ribosyl)anthranilate + Diphosphate <=> Anthranilate + 5-Phospho-alpha-D-ribose 1-diphosphate (R01073, EC 2.4.2.18). Catalysed by anthranilate phosphoribosyltransferase: BZG29_04470.
3) N-(5-Phospho-D-ribosyl)anthranilate <=> 1-(2-Carboxyphenylamino)-1-deoxy-D-ribulose 5-phosphate (R03509, EC 5.3.1.24). Catalysed by phosphoribosylanthranilate isomerase: BZG29_11240, BZG29_21940.
4) 1-(2-Carboxyphenylamino)-1-deoxy-D-ribulose 5-phosphate <=> Indoleglycerol phosphate. 1-(2-Carboxyphenylamino)-1-deoxy-D-ribulose 5-phosphate <=> Indoleglycerol phosphate + CO2 + H2O (R03508, EC 4.1.1.48). Catalysed by indole-3-glycerol phosphate synthase: trpC (BZG29_04465).
5) Indoleglycerol phosphate <=> L-Tryptophan. L-Serine + Indoleglycerol phosphate <=> L-Tryptophan + D-Glyceraldehyde 3-phosphate + H2O (R02722, EC 4.2.1.20). Catalysed by tryptophan synthase alpha chain: BZG29_21930; tryptophan synthase beta chain: BZG29_21935.

[Pyrimidine degradation, uracil => beta-alanine, thymine => 3-aminoisobutanoate (module M00046, complete in this genome)]
1) Uracil <=> 5,6-Dihydrouracil. 5,6-Dihydrouracil + NAD+ <=> Uracil + NADH + H+ (R00977, EC 1.3.1.1). Catalysed by dihydropyrimidine dehydrogenase (NAD+) subunit PreT: BZG29_06135; dihydropyrimidine dehydrogenase (NAD+) subunit PreA: BZG29_06140.
2) 5,6-Dihydrouracil <=> 3-Ureidopropionate. 5,6-Dihydrouracil + H2O <=> 3-Ureidopropionate (R02269, EC 3.5.2.2). Catalysed by dihydropyrimidinase: BZG29_06150.
3) 3-Ureidopropionate <=> beta-Alanine. 3-Ureidopropionate + H2O <=> beta-Alanine + CO2 + Ammonia (R00905, EC 3.5.1.6). Catalysed by beta-ureidopropionase / N-carbamoyl-L-amino-acid hydrolase: BZG29_06155, BZG29_06160.
4) New starting compound: Thymine <=> (R)-5,6-Dihydrothymine. (R)-5,6-Dihydrothymine + NAD+ <=> Thymine + NADH + H+ (R11026, EC 1.3.1.1). Catalysed by dihydropyrimidine dehydrogenase (NAD+) subunit PreT: BZG29_06135; dihydropyrimidine dehydrogenase (NAD+) subunit PreA: BZG29_06140.
5) (R)-5,6-Dihydrothymine <=> (R)-3-Ureidoisobutyrate. (R)-5,6-Dihydrothymine + H2O <=> (R)-3-Ureidoisobutyrate (R03055, EC 3.5.2.2). Catalysed by dihydropyrimidinase: BZG29_06150.
6) (R)-3-Ureidoisobutyrate <=> (R)-3-Amino-2-methylpropanoate. (R)-3-Ureidoisobutyrate + H2O <=> (R)-3-Amino-2-methylpropanoate + CO2 + Ammonia (R04666, EC 3.5.1.6). Catalysed by beta-ureidopropionase / N-carbamoyl-L-amino-acid hydrolase: BZG29_06155, BZG29_06160.

[Glyoxylate cycle (module M00012, complete in this genome)]
1) Acetyl-CoA + Oxaloacetate <=> Citrate. Reaction R00351 (BZG29_15210, BZG29_21395, BZG29_18605), as in step 1 of module M00009.
2) Citrate <=> cis-Aconitate. Reaction R01325 (BZG29_21445), as in step 2 of module M00009.
3) cis-Aconitate <=> Isocitrate. Reaction R01900 (BZG29_21445), as in step 2 of module M00009.
4) Isocitrate <=> Glyoxylate. Isocitrate <=> Succinate + Glyoxylate (R00479, EC 4.1.3.1). Catalysed by isocitrate/methylisocitrate lyase: BZG29_06780.
5) Acetyl-CoA + Glyoxylate <=> (S)-Malate. (S)-Malate + CoA <=> Acetyl-CoA + H2O + Glyoxylate (R00472, EC 2.3.3.9). Catalysed by malate synthase: BZG29_17230.
6) (S)-Malate <=> Oxaloacetate. Reaction R00342 (BZG29_21430), as in step 10 of module M00009.

[Threonine biosynthesis, aspartate => homoserine => threonine (module M00018, complete in this genome)]
1) L-Aspartate <=> 4-Phospho-L-aspartate. Reaction R00480 (BZG29_10985), as in step 1 of module M00016.
2) 4-Phospho-L-aspartate <=> L-Aspartate 4-semialdehyde. Reaction R02291 (BZG29_21955), as in step 2 of module M00016.
3) L-Aspartate 4-semialdehyde <=> L-Homoserine. L-Homoserine + NAD+ <=> L-Aspartate 4-semialdehyde + NADH + H+ (R01773, EC 1.1.1.3). Catalysed by homoserine dehydrogenase: BZG29_21740. Alternatively: L-Homoserine + NADP+ <=> L-Aspartate 4-semialdehyde + NADPH + H+ (R01775, EC 1.1.1.3). Catalysed by homoserine dehydrogenase: BZG29_21740.
4) L-Homoserine <=> O-Phospho-L-homoserine. ATP + L-Homoserine <=> ADP + O-Phospho-L-homoserine (R01771, EC 2.7.1.39). Catalysed by homoserine kinase type II: BZG29_05125.
5) O-Phospho-L-homoserine <=> L-Threonine. O-Phospho-L-homoserine + H2O <=> L-Threonine + Orthophosphate (R01466, EC 4.2.3.1). Catalysed by threonine synthase: BZG29_14305.

[Pyrimidine deoxyribonucleotide biosynthesis, UDP => dTTP (module M00938, complete in this genome)]
1) UDP <=> dUDP. Reaction R02018 (BZG29_25170, BZG29_25165), as in step 7 of module M00053.
2) dUDP <=> dUTP. Reaction R02331 (BZG29_21280), as in step 8 of module M00053.
3) dUTP <=> dUMP. dUTP + H2O <=> dUMP + Diphosphate (R02100, EC 3.6.1.23). Catalysed by dUTP diphosphatase: BZG29_23200.
4) dUMP <=> dTMP. dUMP + 5,10-Methylenetetrahydrofolate <=> Dihydrofolate + dTMP (R02101, EC 2.1.1.45). Catalysed by thymidylate synthase: BZG29_17375.
5) dTMP <=> dTDP. ATP + dTMP <=> ADP + dTDP (R02094, EC 2.7.4.9). Catalysed by dTMP kinase: BZG29_15835.
6) dTDP <=> dTTP. ATP + dTDP <=> ADP + dTTP (R02093, EC 2.7.4.6). Catalysed by nucleoside-diphosphate kinase: BZG29_21280.

[Adenine ribonucleotide degradation, AMP => Urate (module M00958, complete in this genome)]
1) AMP <=> IMP. Reaction R00181. No gene is listed for this step.
2) IMP <=> Inosine. IMP + H2O <=> Inosine + Orthophosphate (R01126, EC 3.1.3.5). Catalysed by 5'-nucleotidase: BZG29_06000, BZG29_17830; 5'/3'-nucleotidase: BZG29_21330.
3) From the substrate of step 1: AMP <=> Adenosine. AMP + H2O <=> Adenosine + Orthophosphate (R00183, EC 3.1.3.5). Catalysed by 5'-nucleotidase: BZG29_06000, BZG29_17830; 5'/3'-nucleotidase: BZG29_21330.
4) Adenosine <=> Inosine. Adenosine + H2O <=> Inosine + Ammonia (R01560, EC 3.5.4.4). Catalysed by adenosine deaminase: BZG29_05990; purine-nucleoside/S-methyl-5'-thioadenosine phosphorylase / adenosine deaminase: BZG29_17900.
5) Inosine <=> Hypoxanthine. Inosine + Orthophosphate <=> Hypoxanthine + alpha-D-Ribose 1-phosphate (R01863, EC 2.4.2.1). Catalysed by purine-nucleoside phosphorylase: BZG29_06060; purine-nucleoside/S-methyl-5'-thioadenosine phosphorylase / adenosine deaminase: BZG29_17900; purine/pyrimidine-nucleoside phosphorylase: BZG29_08550.
6) Hypoxanthine <=> Xanthine. Hypoxanthine + NAD+ + H2O <=> Xanthine + NADH + H+ (R01768, EC 1.17.1.4). Catalysed by xanthine dehydrogenase YagR molybdenum-binding subunit: BZG29_13660; xanthine dehydrogenase YagS FAD-binding subunit: BZG29_13655; xanthine dehydrogenase small subunit: BZG29_05970; xanthine dehydrogenase large subunit: BZG29_05975; xanthine dehydrogenase YagT iron-sulfur-binding subunit: BZG29_13650.
7) Xanthine <=> Urate. Xanthine + NAD+ + H2O <=> Urate + NADH + H+ (R02103, EC 1.17.1.4). Catalysed by xanthine dehydrogenase YagR molybdenum-binding subunit: BZG29_13660; xanthine dehydrogenase YagS FAD-binding subunit: BZG29_13655; xanthine dehydrogenase small subunit: BZG29_05970; xanthine dehydrogenase large subunit: BZG29_05975; xanthine dehydrogenase YagT iron-sulfur-binding subunit: BZG29_13650.

[Guanine ribonucleotide biosynthesis, IMP => GDP,GTP (module M00050, complete in this genome)]
1) IMP <=> Xanthosine 5'-phosphate. IMP + NAD+ + H2O <=> Xanthosine 5'-phosphate + NADH + H+ (R01130, EC 1.1.1.205). Catalysed by IMP dehydrogenase: BZG29_13280.
2) Xanthosine 5'-phosphate <=> GMP. ATP + Xanthosine 5'-phosphate + Ammonia <=> AMP + Diphosphate + GMP (R01230, EC 6.3.5.2). Catalysed by GMP synthase (glutamine-hydrolysing): BZG29_04395, BZG29_13285. Alternatively: ATP + Xanthosine 5'-phosphate + L-Glutamine + H2O <=> AMP + Diphosphate + GMP + L-Glutamate (R01231, EC 6.3.5.2). Catalysed by GMP synthase (glutamine-hydrolysing): BZG29_04395, BZG29_13285.
3) GMP <=> GDP. ATP + GMP <=> ADP + GDP (R00332, EC 2.7.4.8). Catalysed by guanylate kinase: BZG29_22730.
4) GDP <=> GTP. ATP + GDP <=> ADP + GTP (R00330, EC 2.7.4.6). Catalysed by nucleoside-diphosphate kinase: BZG29_21280.

[Pyrimidine ribonucleotide biosynthesis, UMP => UDP/UTP,CDP/CTP (module M00052, complete in this genome)]
1) UMP <=> UDP. ATP + UMP <=> ADP + UDP (R00158, EC 2.7.4.22). Catalysed by uridylate kinase: BZG29_13160.
2) UDP <=> UTP. ATP + UDP <=> ADP + UTP (R00156, EC 2.7.4.6). Catalysed by nucleoside-diphosphate kinase: BZG29_21280.
3) UTP <=> CTP. ATP + UTP + Ammonia <=> ADP + Orthophosphate + CTP (R00571, EC 6.3.4.2). Catalysed by CTP synthase: pyrG (BZG29_22320). Alternatively: ATP + UTP + L-Glutamine + H2O <=> ADP + Orthophosphate + CTP + L-Glutamate (R00573, EC 6.3.4.2). Catalysed by CTP synthase: pyrG.
4) CTP <=> CDP. ATP + CDP <=> ADP + CTP (R00570, EC 2.7.4.6). Catalysed by nucleoside-diphosphate kinase: BZG29_21280.

[Tyrosine degradation, tyrosine => homogentisate (module M00044, complete in this genome)]
1) L-Tyrosine <=> 3-(4-Hydroxyphenyl)pyruvate. L-Tyrosine + 2-Oxoglutarate <=> 3-(4-Hydroxyphenyl)pyruvate + L-Glutamate (R00734, EC 2.6.1.57, 2.6.1.9). Catalysed by histidinol-phosphate aminotransferase: BZG29_00560, BZG29_07670, BZG29_10030; aromatic-amino-acid transaminase: BZG29_21150.
